A KEGG organism pathway
Organism: Asticcacaulis sp. MM231 (Prokaryotes > Bacteria > Alphaproteobacteria > Asticcacaulis)
Genes are placed on KEGG's reference pathway by orthology. The organism may not use every step.
Only part of this genome's gene assignments is listed here.

## Reactions
- Acyl phosphate + sn-Glycerol 3-phosphate => 1-Acyl-sn-glycerol 3-phosphate. Acyl phosphate + sn-Glycerol 3-phosphate <=> 1-Acyl-sn-glycerol 3-phosphate + Orthophosphate (R12241, EC 2.3.1.275). Catalysed by acyl phosphate:glycerol-3-phosphate acyltransferase: plsY (MMA231_02696).
- Digalactosyl-diacylglycerol => 1,2-Diacyl-3-beta-D-galactosyl-sn-glycerol. Digalactosyl-diacylglycerol + H2O <=> 1,2-Diacyl-3-beta-D-galactosyl-sn-glycerol + D-Galactose (R04470, EC 3.2.1.22). Catalysed by alpha-galactosidase: agaA_1 (MMA231_01555), agaA_3 (MMA231_03527), MMA231_03923.
- 1,2-Diacyl-sn-glycerol => 1,2-Diacyl-3-alpha-D-glucosyl-sn-glycerol. UDP-glucose + 1,2-Diacyl-sn-glycerol <=> UDP + 1,2-Diacyl-3-alpha-D-glucosyl-sn-glycerol (R10850, EC 2.4.1.337). Catalysed by 1,2-diacylglycerol 3-alpha-glucosyltransferase/glucuronosyltransferase: mshA_1 (MMA231_00354).
- Glycerol <=> D-Glyceraldehyde. Glycerol + NADP+ <=> D-Glyceraldehyde + NADPH + H+ (R01041, EC 1.1.1.2). Catalysed by alcohol dehydrogenase (NADP+): yahK (MMA231_03272).
- Acyl-[acyl-carrier protein] => Acyl phosphate. Acyl-[acyl-carrier protein] + Orthophosphate <=> Acyl phosphate + Acyl-carrier protein (R12240, EC 2.3.1.274). Catalysed by phosphate acyltransferase: plsX (MMA231_02015).

The pathway described above: Glycerolipid metabolism - Asticcacaulis sp. MM231
KEGG pathway astm00561
Class: Metabolism > Lipid metabolism
